Cardiolipin Biosynthesis CL(11:0/i-13:0/i-15:0/18:0) (SMP0187424)

Organism: Homo sapiens
Category: Metabolite Pathway / Metabolic

Description:
Cardiolipin (CL) is an important component of the inner mitochondrial membrane where it constitutes about 20% of the total lipid composition. It is essential for the optimal function of numerous enzymes that are involved in mitochondrial energy metabolism (Wikipedia). Cardiolipin biosynthesis occurs mainly in the mitochondria, but there also exists an alternative synthesis route for CDP-diacylglycerol that takes place in the endoplasmic reticulum. This second route may supplement this pathway. All membrane-localized enzymes are coloured dark green in the image. First, dihydroxyacetone phosphate (or glycerone phosphate) from glycolysis is used by the cytosolic enzyme glycerol-3-phosphate dehydrogenase [NAD(+)] to synthesize sn-glycerol 3-phosphate. Second, the mitochondrial outer membrane enzyme glycerol-3-phosphate acyltransferase esterifies an acyl-group to the sn-1 position of sn-glycerol 3-phosphate to form 1-acyl-sn-glycerol 3-phosphate (lysophosphatidic acid or LPA). Third, the enzyme 1-acyl-sn-glycerol-3-phosphate acyltransferase converts LPA into phosphatidic acid (PA or 1,2-diacyl-sn-glycerol 3-phosphate) by esterifying an acyl-group to the sn-2 position of the glycerol backbone. PA is then transferred to the inner mitochondrial membrane to continue cardiolipin synthesis. Fourth, magnesium-dependent phosphatidate cytidylyltransferase catalyzes the conversion of PA into CDP-diacylglycerol. Fifth, CDP-diacylglycerol--glycerol-3-phosphate 3-phosphatidyltransferase synthesizes phosphatidylglycerophosphate (PGP). Sixth, phosphatidylglycerophosphatase and protein-tyrosine phosphatase dephosphorylates PGP to form phosphatidylglycerol (PG). Last, cardiolipin synthase catalyzes the synthesis of cardiolipin by transferring a phosphatidyl group from a second CDP-diacylglycerol to PG. It requires a divalent metal cation cofactor.

Reactions among these elements:
1. Dihydroxyacetone phosphate + NADH => Glycerol 3-phosphate + NAD; catalysed by Glycerol-3-phosphate dehydrogenase [NAD(+)], cytoplasmic (GPD1)

Proteins:
Glycerol-3-phosphate dehydrogenase [NAD(+)], cytoplasmic (GPD1, P21695); 1-Acyl-sn-glycerol-3-phosphate acyltransferase epsilon (AGPAT5, Q9NUQ2); Phosphatidate cytidylyltransferase 2 (CDS2, O95674); CDP-diacylglycerol--glycerol-3-phosphate 3-phosphatidyltransferase, mitochondrial (PGS1, Q32NB8); Phosphatidylglycerophosphatase and protein-tyrosine phosphatase 1 (PTPMT1, Q8WUK0); Cardiolipin synthase (CRLS1, Q9UJA2); Glycerol-3-phosphate acyltransferase

Genes in the diagram:
GPAM

Metabolites:
Coenzyme A; Cytidine monophosphate; Cytidine triphosphate; Dihydroxyacetone phosphate; Glycerol 3-phosphate; Hydrogen Ion; Isotridecanoyl-CoA; NAD; NADH; PG(16:0/16:0); Phosphate; Pyrophosphate; Undecanoyl-CoA; Water

References:
PMID 16678169, PMID 21173190, PMID 22409430, PMID 18238778, PMID 16460752, PMID 24549054, PMID 7772607, PMID 14702039, PMID 17974005